Streptomycin biosynthesis - Staphylococcus aureus 502A
KEGG pathway saud00521
Organism: Staphylococcus aureus 502A (Prokaryotes > Bacteria > Bacilli > Staphylococcus)
Projected from a reference pathway through KEGG orthologs, so not all of it need apply to this organism.
Class: Metabolism > Biosynthesis of other secondary metabolites

Streptomycin is an aminocyclitol-aminoglycoside antibiotic produced by Streptomyces griseus. Streptomycin consists of aminocyclitol (streptidine), 6-deoxyhexose (streptose), and N-methyl-L-glucosamine moieties, which are formed by independent biosynthetic pathways. All of the moieties are derived from D-glucose. The streptidine moiety is synthesized via myo-inositol, which is then oxidized at C-1 and transaminated to give scyllo-inosamine. After phosphorylation, the compound is transamidinated by arginine. The same procedure is repeated at the C-3 position. The streptose moiety is made from D-glucose via a dTDP-glucose pathway. The exact biosynthetic route for the N-methyl-L-glucosamine moiety is unknown, though the biosynthetic gene cluster have been proposed.

Reactions
  D-Glucose 1-phosphate <=> D-Glucose 6-phosphate (R08639, EC 5.4.2.2). Catalysed by phosphoglucomutase: CH52_06535.
  1D-myo-Inositol 3-phosphate => myo-Inositol. 1D-myo-Inositol 3-phosphate + H2O <=> myo-Inositol + Orthophosphate (R01187, EC 3.1.3.25). Catalysed by myo-inositol-1(or 4)-monophosphatase: CH52_00350, CH52_07415.
  D-Glucose => D-Glucose 6-phosphate. ATP + D-Glucose <=> ADP + D-Glucose 6-phosphate (R00299, EC 2.7.1.2). Catalysed by glucokinase: CH52_11335.
